One subsystem of blankName (saracardoso/Metabolic_Models), a genome-scale metabolic model of Homo sapiens: 30 reactions and 6 genes.

reaction | equation | compartment | EC | gene rule | PMID
MAR02152 | acetyl-[ACP] + H+ + malonyl-[ACP] => [ACP] + acetoacetyl-[ACP] + CO2 | cytosol | 2.3.1.85, 2.3.1.179 | OXSM or FASN | 11750882, 4452359, 6137188, 7567999, 7834997, 8962082 Closed in the default model.
MAR02153 | acetoacetyl-[ACP] + H+ + NADPH => (R)-3-hydroxybutanoyl-[ACP] + NADP+ | cytosol | 2.3.1.85, 2.3.1.86, 1.1.1.100 | FASN | 11750882, 4452359, 6137188, 7567999, 7834997, 8962082 Closed in the default model.
MAR02154 | (R)-3-hydroxybutanoyl-[ACP] => but-2-enoyl-[ACP] + H2O | cytosol | 2.3.1.85, 4.2.1.59 | FASN | 6137188, 8962082 Closed in the default model.
MAR02155 | but-2-enoyl-[ACP] + H+ + NADPH => butyryl-[ACP] + NADP+ | cytosol | 2.1.3.85, 1.3.1.39 | PECR or MECR or FASN | - Closed in the default model.
MAR02156 | butyryl-[ACP] + H+ + malonyl-[ACP] => [ACP] + 3-oxohexanoyl-[ACP] + CO2 | cytosol | 2.3.1.85, 2.3.1.41, 2.3.1.179 | OXSM or FASN | 11750882, 4452359, 6137188, 7567999, 7834997, 8962082 Closed in the default model.
MAR02157 | 3-oxohexanoyl-[ACP] + H+ + NADPH => D-3-hydroxyhexanoyl-[ACP] + NADP+ | cytosol | 2.3.1.85, 2.3.1.86, 1.1.1.100 | FASN | 11750882, 4452359, 6137188, 7567999, 7834997, 8962082 Closed in the default model.
MAR02158 | D-3-hydroxyhexanoyl-[ACP] => (2E)-hexenoyl-[ACP] + H2O | cytosol | 2.3.1.85, 4.2.1.59 | FASN | 7567999 Closed in the default model.
MAR02159 | (2E)-hexenoyl-[ACP] + H+ + NADPH => hexanoyl-[ACP] + NADP+ | cytosol | 2.3.1.85, 1.3.1.39 | FASN | 7567999 Closed in the default model.
MAR02160 | H+ + hexanoyl-[ACP] + malonyl-[ACP] => [ACP] + 3-oxooctanoyl-[ACP] + CO2 | cytosol | 2.3.1.85, 2.3.1.41, 2.3.1.179 | OXSM or FASN | 11750882, 4452359, 6137188, 7567999, 7834997, 8962082 Closed in the default model.
MAR02161 | 3-oxooctanoyl-[ACP] + H+ + NADPH => (R)-3-hydroxyoctanoyl-[ACP] + NADP+ | cytosol | 2.3.1.85, 2.3.1.86, 1.1.1.100 | FASN | 11750882, 4452359, 6137188, 7567999, 7834997, 8962082 Closed in the default model.
MAR02162 | (R)-3-hydroxyoctanoyl-[ACP] => (2E)-octenoyl-[ACP] + H2O | cytosol | 2.3.1.85, 4.2.1.59 | FASN | 7567999 Closed in the default model.
MAR02163 | (2E)-octenoyl-[ACP] + H+ + NADPH => NADP+ + octanoyl-[ACP] | cytosol | 2.3.1.85, 1.3.1.39 | FASN | 7567999 Closed in the default model.
MAR02164 | H+ + malonyl-[ACP] + octanoyl-[ACP] => [ACP] + 3-oxodecanoyl-[ACP] + CO2 | cytosol | 2.3.1.85, 2.3.1.41, 2.3.1.179 | OXSM or FASN | 11750882, 4452359, 6137188, 7567999, 7834997, 8962082 Closed in the default model.
MAR02165 | 3-oxodecanoyl-[ACP] + H+ + NADPH => (R)-3-hydroxydecanoyl-[ACP] + NADP+ | cytosol | 2.3.1.85, 2.3.1.86, 1.1.1.100 | FASN | 11750882, 4452359, 6137188, 7567999, 7834997, 8962082 Closed in the default model.
MAR02166 | (R)-3-hydroxydecanoyl-[ACP] => (2E)-decenoyl-[ACP] + H2O | cytosol | 2.3.1.85, 4.2.1.59 | FASN | 7567999 Closed in the default model.
MAR02167 | (2E)-decenoyl-[ACP] + H+ + NADPH => decanoyl-[ACP] + NADP+ | cytosol | 2.3.1.85, 1.3.1.39 | FASN | 7567999 Closed in the default model.
MAR02168 | decanoyl-[ACP] + H+ + malonyl-[ACP] => [ACP] + 3-oxododecanoyl-[ACP] + CO2 | cytosol | 2.3.1.85, 2.3.1.41, 2.3.1.179 | OXSM or FASN | 11750882, 4452359, 6137188, 7567999, 7834997, 8962082 Closed in the default model.
MAR02169 | 3-oxododecanoyl-[ACP] + H+ + NADPH => D-3-hydroxydodecanoyl-[ACP] + NADP+ | cytosol | 2.3.1.85, 2.3.1.86, 1.1.1.100 | FASN | 11750882, 4452359, 6137188, 7567999, 7834997, 8962082 Closed in the default model.
MAR02170 | D-3-hydroxydodecanoyl-[ACP] => (2E)-dodecenoyl-[ACP] + H2O | cytosol | 2.3.1.85, 4.2.1.59 | FASN | 7567999 Closed in the default model.
MAR02171 | (2E)-dodecenoyl-[ACP] + H+ + NADPH => dodecanoyl-[ACP] + NADP+ | cytosol | 2.3.1.85, 1.3.1.39 | FASN | 7567999 Closed in the default model.
MAR02173 | dodecanoyl-[ACP] + H+ + malonyl-[ACP] => [ACP] + 3-oxotetradecanoyl-[ACP] + CO2 | cytosol | 2.3.1.85, 2.3.1.41, 2.3.1.179 | OXSM or FASN | 11750882, 4452359, 6137188, 7567999, 7834997, 8962082 Closed in the default model.
MAR02174 | 3-oxotetradecanoyl-[ACP] + H+ + NADPH => HMA + NADP+ | cytosol | 2.3.1.85, 2.3.1.86, 1.1.1.100 | FASN | 11750882, 4452359, 6137188, 7567999, 7834997, 8962082 Closed in the default model.
MAR02175 | HMA => (2E)-tetradecenoyl-[ACP] + H2O | cytosol | 2.3.1.85, 4.2.1.59 | FASN | 7567999 Closed in the default model.
MAR02176 | (2E)-tetradecenoyl-[ACP] + H+ + NADPH => NADP+ + tetradecanoyl-[ACP] | cytosol | 2.3.1.85, 1.3.1.39 | FASN | 7567999 Closed in the default model.
MAR02178 | H+ + malonyl-[ACP] + tetradecanoyl-[ACP] => [ACP] + 3-oxohexadecanoyl-[ACP] + CO2 | cytosol | 2.3.1.85, 2.3.1.41, 2.3.1.179 | OXSM or FASN | 11750882, 4452359, 6137188, 7567999, 7834997, 8962082 Closed in the default model.
MAR02179 | 3-oxohexadecanoyl-[ACP] + H+ + NADPH => (R)-3-hydroxypalmitoyl-[ACP] + NADP+ | cytosol | 2.3.1.85, 2.3.1.86, 1.1.1.100 | FASN | 11750882, 4452359, 6137188, 7567999, 7834997, 8962082 Closed in the default model.
MAR02180 | (R)-3-hydroxypalmitoyl-[ACP] => (2E)-hexadecenoyl-[ACP] + H2O | cytosol | 2.3.1.85, 4.2.1.59 | FASN | 7567999 Closed in the default model.
MAR02181 | (2E)-hexadecenoyl-[ACP] + H+ + NADPH => hexadecanoyl-[ACP] + NADP+ | cytosol | 2.3.1.85, 1.3.1.39 | FASN | 7567999 Closed in the default model.
MAR04156 | acetyl-CoA + ATP + HCO3- => ADP + H+ + malonyl-CoA + Pi | cytosol | 6.4.1.2 | ACACB or ACACA | 7732023, 16854592, 18455495, 10677481, 16721829, 17126822, 235695, 24055, 6116153, 6116159, 6116163, 6138355, 7732023, 9099716
MAR04295 | acetyl-CoA + ATP + HCO3- => ADP + H+ + malonyl-CoA + Pi | mitochondria | 6.4.1.2 | ACACB | 10677481, 16721829, 17126822, 235695, 24055, 6116153, 6116159, 6116163, 6138355, 7732023, 9099716 Closed in the default model.

Subsystem: Fatty acid biosynthesis (even-chain)